metebolic_model_Methylocystis_parvus (xinlia/BuildGEM), a genome-scale metabolic model of an organism or community that the file does not name: subsystems with one or two reactions
The model file names no subsystems; reactions are grouped by the subsystem or pathway that their identifiers have in BiGG, VMH, KEGG or MetaCyc, so a group may be only a fragment of its pathway.

- NADPH + H+ + Acetoacetyl-CoA => NADP + (S)-3-Hydroxybutyryl-CoA in the cytosol. (S)-3-Hydroxybutanoyl-CoA:NADP+ oxidoreductase (EC 1.1.1.157), encoded by O5O_RS0120530.
- Formate + H+ + Oxopent-4-enoate <=> H2O + 2-Hydroxymuconic semialdehyde in the cytosol. 2-hydroxymuconate-semialdehyde formylhydrolase (EC 3.7.1.9), encoded by O5O_RS0111685.
Subsystem: Benzoate degradation

- Glycerol-3-phosphate + Ubiquinone-8 => Glycerone-phosphate + Ubiquinol-8 in the cytosol. sn-glycerol 3-phosphate:ubiquinone-8 oxidoreductase (EC 1.1.99.5, 1.1.5.3), encoded by O5O_RS0109605.
- Glycerol-3-phosphate + 2-Demethylmenaquinone 8 => Glycerone-phosphate + 2-Demethylmenaquinol 8 in the cytosol. anaerobic glycerol-3-phosphate dehydrogenase (EC 1.1.99.5, 1.1.5.3), encoded by O5O_RS0109605.
Subsystem: glycerol-3-phosphate to cytochrome bo oxidase electron transfer

- Phosphate + Acetyl-CoA => CoA + Acetylphosphate in the cytosol. acetyl-CoA:phosphate acetyltransferase (EC 2.3.1.8), encoded by O5O_RS0114070 and O5O_RS0100725 and O5O_RS0108835.
- ADP + Acetylphosphate => ATP + Acetate in the cytosol. ATP:acetate phosphotransferase (EC 2.7.2.1, 2.7.2.15), encoded by O5O_RS0100720 and O5O_RS0118320 and O5O_RS0114060.
Subsystem: Taurine and hypotaurine metabolism

- Acetate + Butyryl-CoA => Acetyl-CoA + Butyrate in the cytosol. Butanoyl-CoA:acetate CoA-transferase (EC 2.8.3.8), encoded by O5O_RS0100740 or O5O_RS0100745.
- ATP + CoA + Acetoacetate => PPi + AMP + H+ + Acetoacetyl-CoA in the cytosol. Acetoacetate:CoA ligase (AMP-forming) (EC 6.2.1.16), encoded by O5O_RS0116445 and O5O_RS0118055 and O5O_RS0102115 and O5O_RS0116420.
Subsystem: Butanoate metabolism

- NADH [cytosol] + 4.5 H+ [cytosol] + Ubiquinone-8 [cytosol] => NAD [cytosol] + 3.5 H+ [extracellular space] + Ubiquinol-8 [cytosol]. NADH dehydrogenase (ubiquinone-8 & 3.5 protons) (EC 1.6.5.3), encoded by O5O_RS0104045 and O5O_RS0104065 and O5O_RS0104090 and O5O_RS0104100 and O5O_RS0104115 and O5O_RS0110945 and O5O_RS0104110 and O5O_RS0104080 and O5O_RS0104120 and O5O_RS0104075 and O5O_RS0104055 and O5O_RS0104050 and O5O_RS0104095 and O5O_RS0104085 and O5O_RS0104105.
Subsystem: Oxidoreduction of electron transfer metabolites

- ADP [cytosol] + Phosphate [cytosol] + 4 H+ [extracellular space] <=> H2O [cytosol] + ATP [cytosol] + 3 H+ [cytosol]. F(1)-ATPase (EC 7.1.2.2, 3.6.3.14), encoded by (O5O_RS0120745 and O5O_RS0122140 and O5O_RS0113320 and O5O_RS0122130 and O5O_RS0122145 and O5O_RS0120750) or (O5O_RS0113305 and O5O_RS0113300) or O5O_RS0113310 or O5O_RS0113315.
Subsystem: ATP biosynthesis

- NADH + H+ + Ubiquinone-8 => NAD + Ubiquinol-8 in the cytosol. dihydronicotinamide adenine dinucleotide-coenzyme Q reductase (EC 1.6.5.9, 1.6.5.2, 1.6.5.3), encoded by O5O_RS0109480.
- Succinate + Ubiquinone-8 => Fumarate + Ubiquinol-8 in the cytosol. fumarate reductase complex (i.e. FRD, involved in anaerobic respiration, repressed in aerobic respiration) (EC 1.3.99.1, 1.3.5.1), encoded by O5O_RS0116790 or O5O_RS0116765 or O5O_RS0116780.
Subsystem: aerobic respiration I (cytochrome c)

- NAD + 3-Hydroxyisobutyrate <=> NADH + H+ + 3-Oxo-2-methylpropanoate in the cytosol. 3-Hydroxy-2-methylpropanoate:NAD+ oxidoreductase (EC 1.1.1.31), encoded by O5O_RS0102920 or (O5O_RS0103125 and O5O_RS0103765).
Subsystem: Amino acids and related molecules

- FAD + Succinate + H+ => Fumarate + FADH2 in the cytosol. Succinate:(acceptor) oxidoreductase (EC 1.3.99.1), encoded by O5O_RS0116790.
- NADPH + Acrylyl-CoA <=> NADP + Propionyl-CoA in the cytosol. propanoyl-CoA:NADP+ 2-oxidoreductase (EC 1.3.1.-, 1.3.1.84), encoded by O5O_RS0104330.
Subsystem: Carbon fixation pathways in prokaryotes

- ATP + Sedoheptulose7-phosphate => ADP + H+ + Sedoheptulose 1,7-bisphosphate in the cytosol. ATP:Sedoheptulose 7-phosphate 1-phosphotransferase (EC 2.7.1.11), encoded by O5O_RS0111110.
Subsystem: sedoheptulose bisphosphate bypass

- CO2 [extracellular space] <=> CO2 [cytosol]. CO2 transporter via diffusion, no gene assigned.
Subsystem: Transport, Golgi Apparatus

- H2O + gly-asp-L <=> Glycine + L-Aspartate in the cytosol. aminopeptidase (EC 3.4.13.18), encoded by O5O_RS0109115 or O5O_RS0116915 or O5O_RS0101110 or O5O_RS0105965 or O5O_RS0108280 or O5O_RS0105965.
- H2O + gly-glu-L <=> L-Glutamate + Glycine in the cytosol. methionyl aminopeptidase, encoded by O5O_RS0109115 or O5O_RS0116915 or O5O_RS0101110 or O5O_RS0105965 or O5O_RS0108280 or O5O_RS0105965.
Subsystem: Amino Acid Metabolism

- UTP + Glucose-1-phosphate => PPi + UDP-glucose in the cytosol. UTP:alpha-D-glucose-1-phosphate uridylyltransferase (EC 2.7.7.9), encoded by O5O_RS0114455.
- H2O + 2 NAD + UDP-glucose <=> 2 NADH + 3 H+ + UDPglucuronate in the cytosol. UDP-glucose:NAD+ 6-oxidoreductase (EC 1.1.1.22), encoded by O5O_RS0123385.
Subsystem: Pentose and glucuronate interconversions

- Putrescine + Spermidine <=> 1,3-Propanediamine + Homospermidine in the cytosol. Spermidine:putrescine 4-aminobutyltransferase (propane-1,3-diamine-forming) (EC 2.5.1.44, 2.5.1.45), encoded by O5O_RS0120470.
Subsystem: homospermidine biosynthesis

- H2O + PPi => 2 Phosphate + H+ in the cytosol. diphosphate phosphohydrolase (EC 3.6.1.1), encoded by O5O_RS0111745.
Subsystem: (aminomethyl)phosphonate degradation

- L-Serine + Homocysteine <=> H2O + Cystathionine in the cytosol. L-Serine hydro-lyase (adding homocysteine) (EC 4.2.1.22), encoded by O5O_RS0105645.
Subsystem: Methionine Metabolism

- 2 Putrescine <=> NH3 + Homospermidine in the cytosol. Putrescine:putrescine 4-aminobutyltransferase (ammonia-forming) (EC 2.5.1.44), encoded by O5O_RS0120470.
Subsystem: Tropane, piperidine and pyridine alkaloid biosynthesis

- H2O + Inositol 1-phosphate => Phosphate + L-Inositol in the cytosol. 1D-myo-Inositol 1-phosphate phosphohydrolase (EC 3.1.3.25), encoded by O5O_RS0101825 and O5O_RS0114900.
- H2O + Inositol 4-phosphate => Phosphate + L-Inositol in the cytosol. 1D-myo-Inositol 4-phosphate phosphohydrolase (EC 3.1.3.25), encoded by O5O_RS0101825 and O5O_RS0114900.
Subsystem: Inositol phosphate metabolism

- S-Dihydroorotate + Menaquinone 8 => Orotate + Menaquinol 8 in the cytosol. dihydroorotic acid (menaquinone-8) (EC 1.3.3.1), encoded by O5O_RS0101565.
- H+ + dATP + GMP <=> GDP + dADP in the cytosol. guanylate kinase (GMP:dATP), encoded by O5O_RS0104735.
Subsystem: Purine and Pyrimidine Biosynthesis

- ATP + Glucose-1-phosphate => PPi + ADPglucose in the cytosol. ATP:alpha-D-glucose-1-phosphate adenylyltransferase (EC 2.7.7.27), encoded by O5O_RS0112590.
- Phosphate + Maltose <=> D-Glucose + beta-D-Glucose 1-phosphate in the cytosol. Maltose:phosphate 1-beta-D-glucosyltransferase (EC 2.4.1.8), encoded by O5O_RS0114565.
Subsystem: Starch and sucrose metabolism

- H2O + Lauroyl-CoA => CoA + H+ + ddca in the cytosol. lauroyl-CoA hydrolase (EC 3.1.2.2), encoded by O5O_RS0107070.
Subsystem: sporopollenin precursors biosynthesis

- H2O + ATP + Selenomethionine => Phosphate + PPi + H+ + Se-Adenosylselenomethionine in the cytosol. ATP:L-selenomethione S-adenosyltransferase (EC 2.5.1.6), encoded by O5O_RS0100780 and O5O_RS0107045.
Subsystem: Selenoamino acid metabolism

- UDP-N-acetyl-D-mannosamine + Undecaprenyl diphospho N-acetyl-glucosamine <=> UDP + N-Acetyl-beta-D-mannosaminyl-1,4-N-acetyl-D- glucosaminyldiphosphoundecaprenol in the cytosol. UDP-N-acetyl-D-mannosamine:N-acetyl-beta-D-glucosaminyldiphosphoundecaprenol beta-1,4-N-acetylmannosaminyltransferase (EC 2.4.1.187), encoded by O5O_RS0110880 and O5O_RS0113235.
Subsystem: poly(ribitol phosphate) wall teichoic acid biosynthesis I (B. subtilis)

- Pyruvate + L-Aspartate4-semialdehyde => 2 H2O + H+ + Dihydrodipicolinate in the cytosol. L-Aspartate-4-semialdehyde hydro-lyase (adding pyruvate and cyclizing) (EC 4.2.1.52), encoded by O5O_RS0119895.
Subsystem: L-lysine biosynthesis I

- ATP + NH3 + Undecaprenyl-diphospho-N-acetylmuramoyl-(N-acetylglucosamine)-L-alanyl-D-glutamyl-L-lysyl-D-alanyl-D-alanine => ADP + Phosphate + H+ + Undecaprenyl-diphospho-N-acetylmuramoyl-(N-acetylglucosamine)-L-alanyl-D-glutaminyl-L-lysyl-D-alanyl-D-alanine in the cytosol. Undecaprenyl-diphospho-N-acetylmuramoyl-(N-acetylglucosamine)- (EC 6.3.1.2), encoded by O5O_RS0122200.
Subsystem: Peptidoglycan Metabolism

- H2O + two linked disacharide pentapeptide and tetrapeptide murein units (uncrosslinked, middle of chain) <=> D-Alanine + two linked disacharide tetrapeptide murein units (uncrosslinked, middle of chain) in the cytosol. murein D,D-carboxypeptidase (murein5p4p) (periplasm) (EC 3.4.16.4), encoded by O5O_RS0103285 and O5O_RS24035 and O5O_RS0105050.
- H2O + two disacharide linked murein units, pentapeptide crosslinked tetrapeptide (A2pm->D-ala) (middle of chain) <=> D-Alanine + two disacharide linked murein units, tetrapeptide corsslinked tetrapeptide (A2pm->D-ala) (middle of chain) in the cytosol. murein D,D-carboxypeptidase (murein5px4p) (periplasm) (EC 3.4.16.4), encoded by O5O_RS0103285 and O5O_RS24035 and O5O_RS0105050.
Subsystem: Murein Biosynthesis

- O2 + H2O2 => 2 H+ + 2 O2- in the cytosol. Superoxide:superoxide oxidoreductase (EC 1.15.1.1), encoded by O5O_RS0115030.
Subsystem: superoxide radicals degradation

- ATP + L-Proline + tRNA(Pro) => PPi + AMP + 2 H+ + L-Prolyl-tRNA(Pro) in the cytosol. L-Proline:tRNA(Pro) ligase (AMP-forming) (EC 6.1.1.15), encoded by O5O_RS0103735.
Subsystem: Aminoacyl-tRNA biosynthesis

- ATP + Phosphate <=> ADP + PPi in the cytosol. polyphosphate kinase (EC 2.7.4.1), encoded by O5O_RS0116855.
- ATP + PPi + H+ <=> ADP + Triphosphate in the cytosol. polyphosphate kinase (EC 2.7.4.1), encoded by O5O_RS0116855.
Subsystem: Respiration

- Isopentenyldiphosphate + Farnesyldiphosphate => PPi + H+ + trans,trans,cis-Geranylgeranyl diphosphate in the cytosol. Farnesyl diphosphate:Isopentenyl diphosphate farnesyl cistransferase (EC 2.5.1.-), encoded by O5O_RS0116620.
Subsystem: rubber biosynthesis

- Phosphoenolpyruvate + Glycerone <=> Pyruvate + Glycerone-phosphate in the cytosol. Phosphoenolpyruvate:glycerone phosphotransferase (EC 2.7.1.121), encoded by O5O_RS0100190.
Subsystem: glycerol degradation V

- 3-Hydroxy-3-(4-methylpent-3-en-1-yl)glutaryl-CoA <=> Acetate + 7-Methyl-3-oxo-6-octenoyl-CoA in the cytosol. 3-hydroxy-3-(4-methylpent-3-en-1-yl)glutaryl-CoA acetate-lyase (7-methyl-3-oxooct-6-enoyl-CoA-forming) (EC 4.1.3.4, 4.1.3.26), encoded by O5O_RS0102975.
Subsystem: Geraniol degradation

- H2O + Ala-Ala <=> 2 D-Alanine in the cytosol. D-Ala-D-Ala dipeptidase (EC 3.4.17.14, 3.4.13.22), encoded by O5O_RS0105395.
Subsystem: vancomycin resistance I

- H2O + strcoa => CoA + H+ + ocdca in the cytosol. Stearoyl-CoA hydrolase (EC 3.1.2.2), encoded by O5O_RS0107070.
Subsystem: Biosynthesis of unsaturated fatty acids

- 2-Oxoglutarate [extracellular space] + H+ [extracellular space] <=> 2-Oxoglutarate [cytosol] + H+ [cytosol]. Transport of a-ketoglutarate, extracellular (EC 2.A.1.6.-), encoded by O5O_RS0105935.
- H+ [extracellular space] + L-Glutamine [extracellular space] <=> L-Glutamine [cytosol] + H+ [cytosol]. L-glutamine reversible transport via proton symport, no gene assigned.
Subsystem: Transport, Nuclear

- ATP + CoA + ocdca => PPi + AMP + H+ + strcoa in the cytosol. acyl-coenzyme A ligase (EC 6.2.1.3), encoded by O5O_RS0116445 and O5O_RS0118055 and O5O_RS0102115 and O5O_RS0116420.
- ATP + CoA + Myristic acid => PPi + AMP + H+ + Myristoyl-CoA in the cytosol. acyl-coenzyme A ligase (EC 6.2.1.3), encoded by O5O_RS0116445 and O5O_RS0118055 and O5O_RS0102115 and O5O_RS0116420.
Subsystem: long-chain fatty acid activation

- FADH2 + Methacrylyl-CoA => FAD + H+ + Isobutyryl-CoA in the cytosol. isobutyryl-CoA dehydrogenase (EC 1.3.8.-), encoded by O5O_RS0102980.
Subsystem: L-valine degradation I

- AMP + Triphosphate <=> ADP + PPi in the cytosol. adenylate kinase (Inorganic triphosphate), encoded by O5O_RS0100360.
Subsystem: Nucleotide Metabolism

- H2O + 4-Nitrophenyl phosphate => Phosphate + PNP in the cytosol. 4-Nitrophenyl phosphate phosphohydrolase (EC 3.1.3.41, 3.1.3.2, 3.1.3.1), encoded by O5O_RS0119310.
Subsystem: Aminobenzoate degradation

- S-Dihydroorotate + Ubiquinone-8 => Orotate + Ubiquinol-8 in the cytosol. (S)-dihydroorotate:quinone oxidoreductase (EC 1.3.5.2, 1.3.3.1), encoded by O5O_RS0101565.
Subsystem: superpathway of histidine, purine, and pyrimidine biosynthesis

- ATP + Decanoate + ACP => PPi + AMP + H+ + Decanoyl-ACP in the cytosol. acyl-[acyl-carrier-protein] synthetase  (n-C10:0) (EC 6.2.1.20), encoded by (O5O_RS0114700 and O5O_RS0104715) or O5O_RS24785 or O5O_RS24785.
Subsystem: 9-decynoate biosynthesis

- H2O2 + trdrd => 2 H2O + trdox in the cytosol. hydrogen peroxide reductase (thioredoxin) (EC 1.11.1.-), encoded by O5O_RS24420.
Subsystem: Cofactor and Prosthetic Group Metabolism

- L-alanine-D-glutamate <=> L-alanine-L-glutamate in the cytosol. L-alanyl-gamma-glutamate epimerase (EC 5.1.1.20, 5.1.1.-), encoded by O5O_RS0115415.
Subsystem: muropeptide degradation

- H2O + NAD + AIR <=> NADH + 2 Formate + 4 H+ + 4-Amino-5-phosphomethyl-2-methylpyrimidine in the cytosol. 4-amino-2-methyl-5-phosphomethylpyrimidine synthetase, encoded by O5O_RS0117835.
Subsystem: Cofactor and Prosthetic Group Biosynthesis

- S-Adenosyl-L-methionine + trans-Aconitate <=> S-Adenosyl-homocysteine + (E)-3-(Methoxycarbonyl)pent-2-enedioate in the cytosol. S-adenosyl-L-methionine:(E)-prop-1-ene-1,2,3-tricarboxylate 2'-O-methyltransferase (EC 2.1.1.144), encoded by O5O_RS0101605.
Subsystem: Alternate Carbon

- ATP + CoA + octadecenoate => PPi + AMP + Octadecenoyl-CoA in the cytosol. fatty-acid--CoA ligase (octadecenoate), encoded by O5O_RS0116445 and O5O_RS0118055 and O5O_RS0102115 and O5O_RS0116420.
Subsystem: Fatty acid activation

- H2O + TTP => PPi + 2 H+ + dTMP in the cytosol. Nucleoside triphosphate pyrophosphorylase (dttp) (EC 3.6.1.-), encoded by O5O_RS0117685.
Subsystem: Nucleotide Salvage Pathway

- H2O2 + 2 H+ + 2 Cytochrome c2+ => 2 H2O + 2 Cytochrome c3+ in the cytosol. Ferrocytochrome-c:hydrogen-peroxide oxidoreductase (EC 1.11.1.5), encoded by O5O_RS0117345 and O5O_RS0117340 and O5O_RS24520 and O5O_RS0111660 and O5O_RS25685 and O5O_RS0115310.
Subsystem: ROS Detoxification

- 2 H+ + 4-Amino-2-methyl-5-diphosphomethylpyrimidine + (2R,5Z)-4-methyl-5-[2-(phosphonatooxy)ethylidene]-2,5-dihydro-1,3-thiazole-2-carboxylate => CO2 + PPi + Thiamine phosphate in the cytosol. thiamin phosphate synthase (EC 2.5.1.3), encoded by O5O_RS0111525.
Subsystem: thiamine diphosphate biosynthesis I (E. coli)

- PPi + Adenylated-ThiS-Proteins => ATP + C-terminal Gly-Gly residue in the cytosol. ATP:[ThiS] adenylyltransferase (EC 2.7.7.73), encoded by O5O_RS0112690.
- 2 H2O + H+ + (2R,5Z)-4-methyl-5-[2-(phosphonatooxy)ethylidene]-2,5-dihydro-1,3-thiazole-2-carboxylate + C-terminal Gly-Gly residue => 1-deoxy-D-xylulose5-phosphate + Iminoglycine + C-terminal Gly-NH-CH(2)-C(O)SH residue in the cytosol. thiazole synthase (EC 2.8.1.10), encoded by O5O_RS0111530.
Subsystem: thiazole biosynthesis II (aerobic bacteria)

- H+ + Molybdopterin + Mo-molybdopterin <=> H2O + bis(molybdenum cofactor) in the cytosol. rxn41683_c0, encoded by O5O_RS0105650.
- 2 GTP + bis(molybdenum cofactor) <=> 2 PPi + bis(guanylyl molybdopterin) cofactor in the cytosol. rxn44539_c0 (EC 2.7.7.77), encoded by O5O_RS0105650.
Subsystem: bis(guanylyl molybdenum cofactor) biosynthesis

- H2O2 + 2-Oxo-6-aminocaproate => H2O + CO2 + 5-Aminopentanoate in the cytosol. RXN-8243, no gene assigned.
Subsystem: L-lysine degradation VII

- CTP + Mo-molybdopterin <=> PPi + MCD in the cytosol. molybdenum cofactor cytidylyltransferase (EC 2.7.7.76), encoded by O5O_RS24820.
Subsystem: cytidylyl molybdenum cofactor biosynthesis

- L-Lysine + 8-Amino-7-oxononanoate <=> 7-8-Diaminononanoate + Allysine in the cytosol. L-lysine:8-amino-7-oxononanoate aminotransferase (EC 2.6.1.105), encoded by O5O_RS0118060.
Subsystem: biotin biosynthesis II

- 5-formyl-H4SPT + Methanofurans => H+ + tetrahydrosarcinapterin + Formyl-methanofurans in the cytosol. FTRMBARK-RXN (EC 2.3.1.-), encoded by O5O_RS0109520.
Subsystem: methyl-coenzyme M oxidation to CO2

- GTP + Mo-molybdopterin <=> PPi + MGD in the cytosol. MobA (EC 2.7.7.77), encoded by O5O_RS0105650.
Subsystem: guanylyl molybdenum cofactor biosynthesis

- H2O + Formyl-methanofurans + 2 Oxidized-ferredoxins <=> CO2 + H+ + Methanofurans + 2 Reduced-ferredoxins in the cytosol. rxn46184_c0 (EC 1.2.7.12), encoded by O5O_RS0109525 or O5O_RS0109530 or O5O_RS0109515.
Subsystem: methanogenesis from H2 and CO2

- NAD + CoA + Pyruvate => NADH + CO2 + Acetyl-CoA in the cytosol. pyruvate:NAD+ 2-oxidoreductase (CoA-acetylating) (EC 1.8.1.4, 1.2.1.-, 2.3.1.12, 1.2.4.1), encoded by O5O_RS25345 or O5O_RS0117890 or O5O_RS0112400 or O5O_RS0117885.
Subsystem: pyruvate fermentation to acetate and lactate I

- H2O + Mesaconyl-CoA <=> (2R,3S)-beta-methylmalyl-CoA in the cytosol. RXN-8960 (EC 4.2.1.148), encoded by O5O_RS0119575.
- (2R,3S)-beta-methylmalyl-CoA <=> Glyoxalate + Propionyl-CoA in the cytosol. RXN-8961, encoded by O5O_RS0122695 and O5O_RS0121890.
Subsystem: ethylmalonyl-CoA pathway

- H2O + 1-Hydroxy-2-methyl-2-butenyl 4-diphosphate + Oxidized-flavodoxins <=> 2 H+ + 2-C-methyl-D-erythritol2-4-cyclodiphosphate + Reduced-flavodoxins in the cytosol. rxn43581_c0 (EC 1.17.7.3), encoded by O5O_RS0112850.
Subsystem: methylerythritol phosphate pathway I

- Octanoyl-ACP + Gcv-H <=> H+ + ACP + N(6)-octanoyl-L-lysine residue in the cytosol. octanoyl:GcvH transferase (EC 2.3.1.181), encoded by O5O_RS0112015.
Subsystem: lipoate biosynthesis and incorporation III (Bacillus)

- Phosphate + Maltotetraose => Glucose-1-phosphate + Amylotriose in the cytosol. maltodextrin phosphorylase (EC 2.4.1.1), encoded by O5O_RS0114565.
Subsystem: glycogen degradation I

- H+ [extracellular space] + L-Valine [extracellular space] <=> H+ [cytosol] + L-Valine [cytosol]. L-valine transport in via proton symport, no gene assigned.
- H+ [extracellular space] + L-Phenylalanine [extracellular space] <=> L-Phenylalanine [cytosol] + H+ [cytosol]. PHEt6 (EC 2.A.3.1.-), no gene assigned.
Subsystem: Transport, Mitochondrial

- NAD + H+ + 2 Fe2+ => NADH + 2 fe3 in the cytosol. Fe2+:NAD+ oxidoreductase (EC 1.16.1.7), no gene assigned.
Subsystem: iron reduction and absorption